Transport in Chlamydia pneumoniae TW-183
Subsystem of 182082.4 (emmamglass/ProbioticsAndWomensHealth), a genome-scale metabolic model of Chlamydia pneumoniae TW-183. It holds 44 reactions.
The model file names no subsystems; reactions are grouped by the subsystem or pathway that their identifiers have in BiGG, VMH, KEGG or MetaCyc, so a group may be only a fragment of its pathway.

- H2O [extracellular] + L-Tyrosine [extracellular] + ATP [cytosol] -> ADP [cytosol] + Phosphate [cytosol] + H+ [cytosol] + L-Tyrosine [cytosol]. ATP phosphohydrolase (polar-amino-acid-importing) (EC 3.6.3.21), no gene assigned.
- 2 NADPH [cytosol] + O2 [cytosol] + 14 H+ [cytosol] -> 12 H+ [extracellular] + 2 H2O [extracellular] + 2 NADP [cytosol]. Light_rxn_1, no gene assigned.
- L-Tryptophan [extracellular] + H2O [extracellular] + ATP [cytosol] -> L-Tryptophan [cytosol] + ADP [cytosol] + Phosphate [cytosol] + H+ [cytosol]. Nonpolar-Amino-Acid-Transporting Atpase (EC 3.6.3.22), no gene assigned.
- Deoxyadenosine [extracellular] <-> Deoxyadenosine [cytosol]. Trans-Rxnavi-26458.Ce.Brachyexp.Deoxyadenosine_Deoxyadenosine, no gene assigned.
- L-Asparagine [extracellular] + H2O [extracellular] + ATP [cytosol] -> L-Asparagine [cytosol] + ADP [cytosol] + Phosphate [cytosol] + H+ [cytosol]. L-asparagine transport via ABC system (periplasm) (EC 3.6.3.21), no gene assigned.
- Riboflavin [extracellular] <-> Riboflavin [cytosol]. Riboflavin reversible mitochondrial transport, no gene assigned.
- Guanosine [extracellular] <-> Guanosine [cytosol]. guanosine transport via diffusion (extracellular to periplasm), no gene assigned.
- L-Threonine [extracellular] + H2O [extracellular] + ATP [cytosol] -> L-Threonine [cytosol] + ADP [cytosol] + Phosphate [cytosol] + H+ [cytosol]. Atp Phosphohydrolase (Polar-Amino-Acid-Importing) (EC 3.6.3.21), no gene assigned.
- Trithionate [extracellular] + Menaquinol 8 [extracellular] <-> H2S2O3 [cytosol] + Menaquinone 8 [cytosol] + Sulfite [cytosol]. Trithionate Reductase, no gene assigned.
- 2 L-Histidine [extracellular] + 2 H+ [extracellular] <-> 2 L-Histidine [cytosol] + 2 H+ [cytosol]. Cotransport of L-histidine and H+, no gene assigned.
- Mn2+ [extracellular] + H2O [extracellular] + ATP [cytosol] <-> Mn2+ [cytosol] + ADP [cytosol] + Phosphate [cytosol] + H+ [cytosol]. Abc-Type Manganese Permease Complex (EC 3.6.3.35, 3.A.1.15.-, 7.2.2.c), no gene assigned.
- Citrulline [extracellular] <-> Citrulline [cytosol]. TRANS-RXN-227.cm, no gene assigned.
- D-Fructose [extracellular] + Phosphoenolpyruvate [cytosol] -> Pyruvate [cytosol] + D-fructose-6-phosphate [cytosol]. Fructose transport via PEP:Pyr PTS (f6p generating) (periplasm), no gene assigned.
- Oxaloacetate [extracellular] + H+ [extracellular] + 2 Na+ [extracellular] <-> 2 Na+ [cytosol] + CO2 [cytosol] + Pyruvate [cytosol]. Oxaloacetate Decarboxylase (na pump), no gene assigned.
- 3 ADP [cytosol] + 3 Phosphate [extracellular] + 14 H+ [extracellular] <-> 3 H2O [cytosol] + 3 ATP [cytosol] + 11 H+ [cytosol]. Light_rxn_2, no gene assigned.
- Co2+ [extracellular] + H2O [extracellular] + ATP [cytosol] <-> ADP [cytosol] + Phosphate [cytosol] + H+ [cytosol] + Co2+ [cytosol]. Rxnbwi-115367.Ce, no gene assigned.
- Thiamin [extracellular] + H2O [extracellular] + ATP [cytosol] -> ADP [cytosol] + Phosphate [cytosol] + H+ [cytosol] + Thiamin [cytosol]. Thiamine Transport Via Abc System (EC 7.6.2.p), no gene assigned.
- L-Glutamate [extracellular] + L-Proline [extracellular] <-> L-Glutamate [cytosol] + L-Proline [cytosol]. -, no gene assigned.
- Nicotinamide [extracellular] <-> Nicotinamide [cytosol]. Nicotinamide Transport, no gene assigned.
- PAN [extracellular] <-> PAN [cytosol]. Pantothenate transport via diffusion (extracellular to periplasm), no gene assigned.
- Mg [extracellular] + H2O [extracellular] + ATP [cytosol] -> ADP [cytosol] + Phosphate [cytosol] + H+ [cytosol] + Mg [cytosol]. Mg2+-Importing Atpase (EC 3.6.3.2, 7.2.2.m), no gene assigned.
- Cytidine [extracellular] <-> Cytidine [cytosol]. cytidine transport via diffusion (extracellular to periplasm), no gene assigned.
- 2 L-Alanine [extracellular] + 2 H+ [extracellular] <-> 2 L-Alanine [cytosol] + 2 H+ [cytosol]. Cotransport of L-alanine and H+, no gene assigned.
- 3-Oxalomalate [extracellular] + 3 H+ [extracellular] <-> 3 H+ [cytosol] + 3-Oxalomalate [cytosol]. 3-Oxalomalate transport via proton symport, no gene assigned.
- Citrate [extracellular] + Oxaloacetate [extracellular] + H+ [extracellular] <-> Oxaloacetate [cytosol] + H+ [cytosol] + Citrate [cytosol]. JM_Cre_733, no gene assigned.
- 2 L-Methionine [extracellular] + 2 H+ [extracellular] <-> 2 L-Methionine [cytosol] + 2 H+ [cytosol]. Cotransport of L-methionine and H+, no gene assigned.
- Folate [extracellular] <-> Folate [cytosol]. Folate Transport (Plasma Membrane), no gene assigned.
- L-Proline [extracellular] + H2O [extracellular] + ATP [cytosol] -> ADP [cytosol] + Phosphate [cytosol] + H+ [cytosol] + L-Proline [cytosol]. Nonpolar-Amino-Acid-Transporting Atpase (EC 3.6.3.22), no gene assigned.
- 2 H+ [extracellular] + 2 L-Leucine [extracellular] <-> 2 H+ [cytosol] + 2 L-Leucine [cytosol]. Cotransport of L-leucine and H+, no gene assigned.
- 2 Cl- [extracellular] + H+ [extracellular] <-> H+ [cytosol] + 2 Cl- [cytosol]. Chloride/Proton Antiport, no gene assigned.
- N2 [extracellular] <-> N2 [cytosol]. Nitrogen exchange, diffusion, no gene assigned.
- 2 H+ [extracellular] + 2 L-Cysteine [extracellular] <-> 2 H+ [cytosol] + 2 L-Cysteine [cytosol]. Cotransport of L-cysteine and H+, no gene assigned.
- L-Valine [extracellular] <-> L-Valine [cytosol]. Trans-Rxnbwi-115362.Ce.Maizeexp.Val_Val, no gene assigned.
- H2O [extracellular] + ATP [cytosol] + Ca2+ [extracellular] <-> ADP [cytosol] + Phosphate [cytosol] + Ca2+ [cytosol] + H+ [cytosol]. calcium transport via ABC system (EC 3.6.3.-), no gene assigned.
- H+ [extracellular] + Nitrite [extracellular] + 3 Menaquinol 8 [extracellular] -> 2 H2O [cytosol] + NH3 [cytosol] + 3 Menaquinone 8 [cytosol]. nitrite Reductase (Menaquinole-8, periplasm), no gene assigned.
- BIOT [extracellular] <-> BIOT [cytosol]. TRANS-RXN0-240.cp, no gene assigned.
- Pyridoxol [extracellular] <-> Pyridoxol [cytosol]. Vitamin B6 Transport (Plasma Membrane), no gene assigned.
- 2 L-Phenylalanine [extracellular] + 2 H+ [extracellular] <-> 2 L-Phenylalanine [cytosol] + 2 H+ [cytosol]. Cotransport of L-phenylalanine and H+, no gene assigned.
- 2 L-Serine [extracellular] + 2 H+ [extracellular] <-> 2 L-Serine [cytosol] + 2 H+ [cytosol]. Cotransport of L-serine and H+, no gene assigned.
- D-Glucose [extracellular] + Phosphoenolpyruvate [cytosol] -> Pyruvate [cytosol] + D-glucose-6-phosphate [cytosol]. D-Glucose Transport Via Pep:Pyr Pts, no gene assigned.
- L-Isoleucine [extracellular] + Na+ [extracellular] <-> L-Isoleucine [cytosol] + Na+ [cytosol]. L-Isoleucine Transport In Via Sodium Symport, no gene assigned.
- L-Arginine [extracellular] + L-Glutamine [extracellular] <-> L-Arginine [cytosol] + L-Glutamine [cytosol]. sodium independent glutamine/arginine exchange, no gene assigned.
- 2 Glycine [extracellular] + 2 H+ [extracellular] <-> 2 Glycine [cytosol] + 2 H+ [cytosol]. Cotransport of L-glycine and H+, no gene assigned.
- L-Lysine [extracellular] <-> L-Lysine [cytosol]. L-lysine transport via diffusion (extracellular to periplasm), no gene assigned.